Galactose metabolism in Desulfobacca acetoxidans (strain ATCC 700848 / DSM 11109 / ASRB2)
Subsystem of Path2Models BMID000000140546, a genome-scale metabolic model of Desulfobacca acetoxidans (strain ATCC 700848 / DSM 11109 / ASRB2). It holds 12 reactions and 8 genes.
The model assigns no subsystems; reactions are grouped by the KEGG pathway of their KEGG reaction, so a group may be only a fragment of its pathway. Arrows are two-way because the pipeline did not curate directions.

reaction | equation | compartment | EC | gene rule | PMID
ATP:alpha-D-glucose 6-phosphotransferase | H(+) + alpha-D-glucose 6-phosphate(2-) + ADP <-> ATP + alpha-D-glucose | intracellular | 2.7.1.1, 2.7.1.2 | Desac_1053 | -
alpha-D-Glucose 6-phosphate phosphohydrolase | H2O + alpha-D-glucose 6-phosphate(2-) <-> phosphate + alpha-D-glucose | intracellular | 3.1.3.9 | Desac_1053 | -
UTP:alpha-D-glucose-1-phosphate uridylyltransferase | H(+) + diphosphate(3-) + UDP-D-glucose(2-) <-> H(+) + UTP (3-) + alpha-D-glucose 1-phosphate(2-) | intracellular | 2.7.7.9 | Desac_2149 | -
UDP-glucose:alpha-D-galactose-1-phosphate uridylyltransferase | alpha-D-galactose 1-phosphate(2-) + UDP-D-glucose(2-) <-> alpha-D-glucose 1-phosphate(2-) + UDP-alpha-D-galactose | intracellular | 2.7.7.12 | Desac_2413 or MetaCyc_GHK9_2455_MONOMER | -
alpha-D-Glucose 1-phosphate 1,6-phosphomutase | alpha-D-glucose 6-phosphate(2-) <-> alpha-D-glucose 1-phosphate(2-) | intracellular | 5.4.2.10, 5.4.2.2, 5.4.2.5, 5.4.2.6, 5.4.2.8 | MetaCyc_GHK9_1415_MONOMER | -
UDP-glucose 4-epimerase | UDP-D-glucose(2-) <-> UDP-alpha-D-galactose | intracellular | 5.1.3.2 | Desac_2541 or MetaCyc_GHK9_2583_MONOMER | -
UTP:alpha-D-galactose-1-phosphate uridylyltransferase | H(+) + diphosphate(3-) + UDP-alpha-D-galactose <-> H(+) + UTP (3-) + alpha-D-galactose 1-phosphate(2-) | intracellular | 2.7.7.10 | Desac_2413 | -
UTP:D-Tagatose 6-phosphate 1-phosphotransferase | 2 H(+) + D-tagatose 1,6-bisphosphate + UDP <-> UTP (3-) + D-tagatofuranose 6-phosphate(2-) | intracellular | 2.7.1.11 | Desac_2907 | -
ATP:D-tagatose-6-phosphate 1-phosphotransferase | H(+) + D-tagatose 1,6-bisphosphate + ADP <-> ATP + D-tagatofuranose 6-phosphate(2-) | intracellular | 2.7.1.11, 2.7.1.144, 2.7.1.145, 2.7.1.56 | Desac_2907 | -
CTP:D-Tagatose 6-phosphate 1-phosphotransferase | 2 H(+) + D-tagatose 1,6-bisphosphate + CDP <-> CTP(3-) + D-tagatofuranose 6-phosphate(2-) | intracellular | 2.7.1.11 | Desac_2907 | -
ITP:D-Tagatose 6-phosphate 1-phosphotransferase | 2 H(+) + D-tagatose 1,6-bisphosphate + IDP <-> ITP(3-) + D-tagatofuranose 6-phosphate(2-) | intracellular | 2.7.1.11 | Desac_2907 | -
UDP-D-galactopyranose furanomutase | UDP-alpha-D-galactose <-> UDP-alpha-D-galactofuranose | intracellular | 5.4.99.9 | - | -

Genes: Desac_1053, Desac_2149, Desac_2907, Desac_2541, MetaCyc_GHK9_2583_MONOMER, Desac_2413, MetaCyc_GHK9_2455_MONOMER, MetaCyc_GHK9_1415_MONOMER